49319.0 (lanl/friendlyNets): Fructose and mannose metabolism
Organism: Rubrobacter xylanophilus
7 reactions and 6 genes.
The model file names no subsystems; reactions are grouped by the subsystem or pathway that their identifiers have in BiGG, VMH, KEGG or MetaCyc, so a group may be only a fragment of its pathway.

1. ATP:D-fructose-1-phosphate 6-phosphotransferase, EC 2.7.1.56
   ATP + D-fructose-1-phosphate => ADP + H+ + D-fructose-1,6-bisphosphate  (cytosol)
   Genes: WP_143527656.1

2. ATP:L-rhamnulose 1-phosphotransferase, EC 2.7.1.5
   L-Rhamnulose + ATP => L-Rhamnulose 1-phosphate + ADP + H+  (cytosol)
   Genes: WP_143527209.1

3. L-Rhamnulose-1-phosphate lactaldehyde-lyase, EC 4.1.2.19
   L-Rhamnulose 1-phosphate <=> Glycerone-phosphate + L-Lactaldehyde  (cytosol)
   Genes: WP_143527204.1 and WP_143527204.1

4. L-fucose aldose-ketose-isomerase, EC 5.3.1.25, 5.3.1.3
   L-Fucose <=> L-Fuculose  (cytosol)
   Genes: WP_143526423.1

5. D-Mannose 6-phosphate 1,6-phosphomutase, EC 5.4.2.8
   D-mannose-6-phosphate <=> D-Mannose1-phosphate  (cytosol)
   Genes: WP_143527157.1 or WP_172620914.1

6. GTP:alpha-D-mannose-1-phosphate guanylyltransferase, EC 2.7.7.13
   GTP + D-Mannose1-phosphate => GDP-mannose + PPi  (cytosol)
   Genes: WP_143527157.1

7. GDP:D-mannose-1-phosphate guanylyltransferase, EC 2.7.7.22
   GDP + D-Mannose1-phosphate => Phosphate + GDP-mannose  (cytosol)
   Genes: WP_143527157.1

Genes: WP_143527157.1, WP_143527656.1, WP_143527209.1, WP_143526423.1, WP_143527204.1, WP_172620914.1